TBE6-bin-05_model_KBase_model (celawson87/reverseEcology): Drug metabolism - cytochrome P450
Organism: an organism or community that the file does not name
3 reactions and 3 genes.
The model file names no subsystems; reactions are grouped by the subsystem or pathway that their identifiers have in BiGG, VMH, KEGG or MetaCyc, so a group may be only a fragment of its pathway.

reaction | equation | compartment | EC | gene rule | PMID
4-hydroxy-5-phenyltetrahydro-1,3-oxazin-2-one:NAD+ oxidoreductase | NAD + 4-Hydroxy-5-phenyltetrahydro-1,3-oxazin-2-one <=> NADH + H+ + 5-Phenyl-1,3-oxazinane-2,4-dione | cytosol_0 | 1.1.1.1 | TBE6-bin-05.genome.CDS.2797 or TBE6-bin-05.genome.CDS.1931 or TBE6-bin-05.genome.CDS.2017 | -
alcophosphamide:NAD+ oxidoreductase | NADH + H+ + Aldophosphamide <=> NAD + Alcophosphamide | cytosol_0 | 1.1.1.1 | TBE6-bin-05.genome.CDS.1931 or TBE6-bin-05.genome.CDS.2797 or TBE6-bin-05.genome.CDS.2017 | -
2-phenyl-1,3-propanediol monocarbamate:NAD+ oxidoreductase | NAD + 2-Phenyl-1,3-propanediol monocarbamate <=> NADH + H+ + 3-Carbamoyl-2-phenylpropionaldehyde | cytosol_0 | 1.1.1.1 | TBE6-bin-05.genome.CDS.1931 or TBE6-bin-05.genome.CDS.2797 or TBE6-bin-05.genome.CDS.2017 | -